A KEGG organism pathway
Organism: Ralstonia pickettii DTP0602 (Prokaryotes > Bacteria > Betaproteobacteria > Ralstonia) (part 8 of 11)
Genes are placed on KEGG's reference pathway by orthology. The organism may not use every step.

Further reactions:
2-Hydroxy-3-oxopropanoate <=> 2-Dehydro-3-deoxy-D-glucarate. 2-Hydroxy-3-oxopropanoate + Pyruvate <=> 2-Dehydro-3-deoxy-D-glucarate (R03277, EC 4.1.2.20). Catalysed by 2-dehydro-3-deoxyglucarate aldolase: N234_10690.
Glyoxylate <=> Glycolate. Glycolate + NADP+ <=> Glyoxylate + NADPH + H+ (R00465, EC 1.1.1.79). Catalysed by glyoxylate/hydroxypyruvate/2-ketogluconate reductase: N234_14695; glyoxylate/hydroxypyruvate reductase: N234_00715, N234_12430, N234_22870.
(4R)-4-Hydroxy-2-oxoglutarate <=> L-erythro-4-Hydroxyglutamate. L-erythro-4-Hydroxyglutamate + 2-Oxoglutarate <=> (4R)-4-Hydroxy-2-oxoglutarate + L-Glutamate (R05052, EC 2.6.1.1). Catalysed by aspartate aminotransferase: N234_09030, N234_29050, N234_29325, N234_29385.
L-erythro-4-Hydroxyglutamate <=> L-1-Pyrroline-3-hydroxy-5-carboxylate. L-1-Pyrroline-3-hydroxy-5-carboxylate + NAD+ + 2 H2O <=> L-erythro-4-Hydroxyglutamate + NADH + H+ (R04444, EC 1.2.1.88). Catalysed by 1-pyrroline-5-carboxylate dehydrogenase: N234_05885, N234_36450; RHH-type transcriptional regulator, proline utilization regulon repressor / proline dehydrogenase / delta 1-pyrroline-5-carboxylate dehydrogenase: putA.
L-erythro-4-Hydroxyglutamate <=> L-1-Pyrroline-3-hydroxy-5-carboxylate. L-1-Pyrroline-3-hydroxy-5-carboxylate + NADP+ + 2 H2O <=> L-erythro-4-Hydroxyglutamate + NADPH + H+ (R04445, EC 1.2.1.88). Catalysed by 1-pyrroline-5-carboxylate dehydrogenase: N234_05885, N234_36450; RHH-type transcriptional regulator, proline utilization regulon repressor / proline dehydrogenase / delta 1-pyrroline-5-carboxylate dehydrogenase: putA.
L-erythro-4-Hydroxyglutamate <=> L-4-Hydroxyglutamate semialdehyde. L-erythro-4-Hydroxyglutamate + NADH + H+ <=> L-4-Hydroxyglutamate semialdehyde + NAD+ + H2O (R05051, EC 1.2.1.88). Catalysed by 1-pyrroline-5-carboxylate dehydrogenase: N234_05885, N234_36450; RHH-type transcriptional regulator, proline utilization regulon repressor / proline dehydrogenase / delta 1-pyrroline-5-carboxylate dehydrogenase: putA.
(4R)-4-Hydroxy-2-oxoglutarate <=> L-erythro-4-Hydroxyglutamate. D-Aspartate + (4R)-4-Hydroxy-2-oxoglutarate <=> Oxaloacetate + L-erythro-4-Hydroxyglutamate (R05053, EC 2.6.1.21). Catalysed by D-alanine transaminase: N234_14370.
Glyoxylate <=> Glycolate. Glycolate + Acceptor <=> Glyoxylate + Reduced acceptor (R00476, EC 1.1.99.14). Catalysed by glycolate dehydrogenase FAD-linked subunit: N234_17625; glycolate dehydrogenase FAD-binding subunit: glcE; glycolate dehydrogenase iron-sulfur subunit: glcF.
L-Serine + Glyoxylate <=> Glycine + Hydroxypyruvate. L-Serine + Pyruvate <=> Hydroxypyruvate + L-Alanine (R00585, EC 2.6.1.51). Catalysed by alanine-glyoxylate transaminase / serine-glyoxylate transaminase / serine-pyruvate transaminase: N234_35645.
Hydroxypyruvate <=> 2-Hydroxy-3-oxopropanoate (R01394, EC 5.3.1.22). Catalysed by hydroxypyruvate isomerase: N234_20100.
Glycine <=> L-2-Amino-3-oxobutanoic acid. Acetyl-CoA + Glycine <=> CoA + L-2-Amino-3-oxobutanoic acid (R00371, EC 2.3.1.29). Catalysed by glycine C-acetyltransferase: N234_24920.
Glycine <=> L-Threonine. L-Threonine <=> Glycine + Acetaldehyde (R00751, EC 4.1.2.48). Catalysed by threonine aldolase: N234_15585.
D-Threonine <=> Glycine. D-Threonine <=> Glycine + Acetaldehyde (R08195, EC 4.1.2.42). Catalysed by D-threonine aldolase: N234_30730, N234_35660.
Ammonia <=> Hydroxylamine. Ammonia + NAD+ + H2O <=> Hydroxylamine + NADH + H+ (R00143, EC 1.7.99.1). Catalysed by nitrite reductase (NO-forming) / hydroxylamine reductase: N234_32830.
alpha-Aminopropiononitrile <=> Alanine. alpha-Aminopropiononitrile + 2 H2O <=> Alanine + Ammonia (R03542, EC 3.5.5.1). Catalysed by nitrilase: N234_03085, N234_09732, N234_21500, N234_30720, N234_36065.
gamma-Amino-gamma-cyanobutanoate <=> Glutamate. gamma-Amino-gamma-cyanobutanoate + 2 H2O <=> Glutamate + Ammonia (R01887, EC 3.5.5.1). Catalysed by nitrilase: N234_03085, N234_09732, N234_21500, N234_30720, N234_36065.
L-Aspartate <=> D-Aspartate (R00491, EC 5.1.1.13). Catalysed by aspartate racemase: N234_25770, N234_34650.
Pyruvate <=> (S)-Lactate. (S)-Lactate + 2 Ferricytochrome c <=> Pyruvate + 2 Ferrocytochrome c + 2 H+ (R00196, EC 1.1.2.3). Catalysed by L-lactate dehydrogenase (cytochrome): lldD (N234_11145), N234_29100, N234_30465.
Acetate <=> Acetyl-CoA. ATP + Acetate + CoA <=> ADP + Acetyl-CoA + Orthophosphate (R00229, EC 6.2.1.13). Catalysed by acetate---CoA ligase (ADP-forming): N234_10185, N234_21480, N234_23290, N234_26195, N234_33745, N234_33860.
Acetate <=> Acetyl adenylate. ATP + Acetate <=> Diphosphate + Acetyl adenylate (R00316, EC 6.2.1.1). Catalysed by acetyl-CoA synthetase: N234_05640, N234_08365, N234_08635, N234_12565, N234_14385, N234_22680, N234_25040, N234_26585, N234_28105.
Acetyl adenylate <=> Acetyl-CoA. Acetyl adenylate + CoA <=> AMP + Acetyl-CoA (R00236, EC 6.2.1.1). Catalysed by acetyl-CoA synthetase: N234_05640, N234_08365, N234_08635, N234_12565, N234_14385, N234_22680, N234_25040, N234_26585, N234_28105.
Acetaldehyde <=> Acetate. Acetaldehyde + NAD+ + H2O <=> Acetate + NADH + H+ (R00710, EC 1.2.1.3). Catalysed by aldehyde dehydrogenase (NAD+): N234_03770, N234_11175, N234_12630, N234_23300, N234_29465, N234_36370.
Acetaldehyde <=> Acetate. Acetaldehyde + NADP+ + H2O <=> Acetate + NADPH + H+ (R00711, EC 1.2.1.-). Catalysed by aldehyde dehydrogenase: N234_31410.
Methylphosphonate <=> alpha-D-Ribose 1-methylphosphonate 5-triphosphate. ATP + Methylphosphonate <=> alpha-D-Ribose 1-methylphosphonate 5-triphosphate + Adenine (R10185, EC 2.7.8.37). Catalysed by alpha-D-ribose 1-methylphosphonate 5-triphosphate synthase subunit PhnL: N234_27555; alpha-D-ribose 1-methylphosphonate 5-triphosphate synthase subunit PhnI: N234_27570; alpha-D-ribose 1-methylphosphonate 5-triphosphate synthase subunit PhnH: N234_27575; alpha-D-ribose 1-methylphosphonate 5-triphosphate synthase subunit PhnG: N234_27580.
alpha-D-Ribose 1-methylphosphonate 5-triphosphate <=> alpha-D-Ribose 1-methylphosphonate 5-phosphate. alpha-D-Ribose 1-methylphosphonate 5-triphosphate + H2O <=> alpha-D-Ribose 1-methylphosphonate 5-phosphate + Diphosphate (R10186, EC 3.6.1.63). Catalysed by alpha-D-ribose 1-methylphosphonate 5-triphosphate diphosphatase: N234_27550, N234_27590.
alpha-D-Ribose 1-methylphosphonate 5-phosphate <=> alpha-D-Ribose 1,2-cyclic phosphate 5-phosphate. alpha-D-Ribose 1-methylphosphonate 5-phosphate + S-Adenosyl-L-methionine + Reduced acceptor <=> alpha-D-Ribose 1,2-cyclic phosphate 5-phosphate + Methane + L-Methionine + 5'-Deoxyadenosine + Acceptor (R10204, EC 4.7.1.1). Catalysed by alpha-D-ribose 1-methylphosphonate 5-phosphate C-P lyase: N234_27565.
D-Ribose 1,5-bisphosphate <=> 5-Phospho-alpha-D-ribose 1-diphosphate. D-Ribose 1,5-bisphosphate + ATP <=> 5-Phospho-alpha-D-ribose 1-diphosphate + ADP (R06836, EC 2.7.4.23). Catalysed by ribose 1,5-bisphosphokinase: N234_27600.
(S)-Lactate <=> Lactoyl-CoA. Lactoyl-CoA + Propanoate <=> (S)-Lactate + Propanoyl-CoA (R01449, EC 2.8.3.1). Catalysed by propionate CoA-transferase: N234_10255, N234_15365, N234_25715.
Pyruvate <=> (R)-Lactate. (R)-Lactate + 2 Ferricytochrome c <=> Pyruvate + 2 Ferrocytochrome c + 2 H+ (R00197, EC 1.1.2.4). Catalysed by D-lactate dehydrogenase (cytochrome): N234_17610.
Acetyl phosphate <=> Acetate. Acetyl phosphate + H2O <=> Acetate + Orthophosphate (R00317, EC 3.6.1.7). Catalysed by acylphosphatase: N234_18720.
Pyruvate <=> Acetyl-CoA. Pyruvate + CoA + NAD+ <=> Acetyl-CoA + CO2 + NADH + H+ (R00209, EC 1.2.1.104). Catalysed by pyruvate dehydrogenase E1 component subunit alpha: N234_08630; pyruvate dehydrogenase E1 component subunit beta: N234_08625; pyruvate dehydrogenase E1 component: aceE (N234_06870), aceE (N234_10625), aceE (N234_22355); dihydrolipoyl dehydrogenase: N234_06885, N234_13475, N234_26550, N234_30790; pyruvate dehydrogenase E2 component (dihydrolipoyllysine-residue acetyltransferase): N234_06875, N234_08620, N234_21665.
Pyruvate <=> (S)-Lactate. (S)-Lactate + NAD+ <=> Pyruvate + NADH + H+ (R00703, EC 1.1.1.27). Catalysed by L-lactate dehydrogenase: N234_27745.
Pyruvate <=> (R)-Lactate. (R)-Lactate + NAD+ <=> Pyruvate + NADH + H+ (R00704, EC 1.1.1.28). Catalysed by D-lactate dehydrogenase: N234_12865.
Pyruvate <=> L-Cysteine. L-Cysteine + H2O <=> Hydrogen sulfide + Pyruvate + Ammonia (R00782, EC 4.4.1.13). Catalysed by cysteine-S-conjugate beta-lyase: N234_07220, N234_28610, N234_35290, N234_36655.
L-Cystine <=> Thiocysteine. L-Cystine + H2O <=> Pyruvate + Ammonia + Thiocysteine (R02408, EC 4.4.1.13). Catalysed by cysteine-S-conjugate beta-lyase: N234_07220, N234_28610, N234_35290, N234_36655.
L-Cysteate <=> 3-Sulfopyruvate. L-Cysteate + 2-Oxoglutarate <=> 3-Sulfopyruvate + L-Glutamate (R02433, EC 2.6.1.1). Catalysed by aspartate aminotransferase: N234_09030, N234_29050, N234_29325, N234_29385.
Pyruvate <=> D-Alanine. D-Alanine + 2-Oxoglutarate <=> Pyruvate + D-Glutamate (R01148, EC 2.6.1.21). Catalysed by D-alanine transaminase: N234_14370.
D-Alanine <=> D-Alanyl-D-alanine. ATP + 2 D-Alanine <=> ADP + Orthophosphate + D-Alanyl-D-alanine (R01150, EC 6.3.2.4). Catalysed by D-alanine-D-alanine ligase: N234_18455.
Pyruvate <=> D-Alanine. D-Amino acid + Pyruvate <=> 2-Oxo acid + D-Alanine (R01344, EC 2.6.1.21). Catalysed by D-alanine transaminase: N234_14370.
Pyruvate <=> Mercaptopyruvate. Mercaptopyruvate + Thioredoxin <=> Hydrogen sulfide + Pyruvate + Thioredoxin disulfide (R03105, EC 2.8.1.2). Catalysed by thiosulfate/3-mercaptopyruvate sulfurtransferase: N234_15495.
3-Sulfinylpyruvate <=> 3-Sulfino-L-alanine. 3-Sulfino-L-alanine + 2-Oxoglutarate <=> 3-Sulfinylpyruvate + L-Glutamate (R02619, EC 2.6.1.1). Catalysed by aspartate aminotransferase: N234_09030, N234_29050, N234_29325, N234_29385.
L-Cysteine + [Enzyme]-cysteine <=> [Enzyme]-S-sulfanylcysteine. [Enzyme]-cysteine + L-Cysteine <=> [Enzyme]-S-sulfanylcysteine + L-Alanine (R07460, EC 2.8.1.7). Catalysed by cysteine desulfurase: N234_05460, N234_22465.
3-Sulfino-L-alanine <=> Hypotaurine. 3-Sulfino-L-alanine <=> Hypotaurine + CO2 (R02466, EC 4.1.1.15). Catalysed by glutamate decarboxylase: N234_37255.
Taurine <=> L-Cysteate. L-Cysteate <=> Taurine + CO2 (R01682, EC 4.1.1.15). Catalysed by glutamate decarboxylase: N234_37255.
Sulfoacetaldehyde <=> Acetyl phosphate. Sulfoacetaldehyde + Orthophosphate <=> Acetyl phosphate + Sulfite (R05651, EC 2.3.3.15). Catalysed by sulfoacetaldehyde acetyltransferase: N234_31020.
Taurine <=> Sulfoacetaldehyde. Taurine + H2O + 2 Ferricytochrome c <=> Sulfoacetaldehyde + Ammonia + 2 Ferrocytochrome c + 2 H+ (R01685, EC 1.4.2.-). Catalysed by taurine dehydrogenase small subunit: N234_31130; taurine dehydrogenase large subunit: N234_31135.
Mercaptopyruvate <=> L-Cysteine. L-Cysteine + 2-Oxoglutarate <=> Mercaptopyruvate + Glutamate (R00896, EC 2.6.1.1). Catalysed by aspartate aminotransferase: N234_09030, N234_29050, N234_29325, N234_29385.
Phosphoenolpyruvate <=> Pyruvate. Nucleoside triphosphate + Pyruvate <=> NDP + Phosphoenolpyruvate (R02320, EC 2.7.1.40). Catalysed by pyruvate kinase: N234_02805, N234_12040, N234_20115, N234_23000.
Oxaloacetate <=> L-Aspartate. L-Aspartate + H2O + Oxygen <=> Oxaloacetate + Ammonia + Hydrogen peroxide (R00357, EC 1.4.3.16). Catalysed by L-aspartate oxidase: N234_17330.
Oxaloacetate <=> Pyruvate. Oxaloacetate + 2 Sodium cation <=> Pyruvate + CO2 + 2 Sodium cation (R12212, EC 7.2.4.2). Catalysed by oxaloacetate decarboxylase (Na+ extruding) subunit alpha: N234_03210, N234_03215.
Glyoxylate <=> Glycolate. Glycolate + NAD+ <=> Glyoxylate + NADH + H+ (R00717, EC 1.1.1.29). Catalysed by glycerate dehydrogenase: N234_12045.
2-Oxoglutarate <=> Succinyl-CoA. 2-Oxoglutarate + CoA + NAD+ <=> Succinyl-CoA + CO2 + NADH + H+ (R08549, EC 1.2.1.105). Catalysed by 2-oxoglutarate dehydrogenase E1 component: N234_13485; dihydrolipoyl dehydrogenase: N234_06885, N234_13475, N234_26550, N234_30790; 2-oxoglutarate dehydrogenase E2 component (dihydrolipoamide succinyltransferase): N234_13480.
D-Glutamate <=> D-Glutamine. D-Glutamine + H2O <=> D-Glutamate + Ammonia (R01579, EC 3.5.1.38). Catalysed by glutamin-(asparagin-)ase: N234_11060.
(3S)-Citramalyl-CoA <=> (S)-2-Methylmalate. Succinyl-CoA + (S)-2-Methylmalate <=> Succinate + (3S)-Citramalyl-CoA (R03154, EC 2.8.3.22). Catalysed by itaconate CoA-transferase: N234_09425, N234_12060, N234_24310, N234_29250.
trans,trans-Farnesyl diphosphate <=> Squalene. 2 trans,trans-Farnesyl diphosphate + NADPH + H+ <=> Squalene + 2 Diphosphate + NADP+ (R06223, EC 2.5.1.21). Catalysed by farnesyl-diphosphate farnesyltransferase: N234_21900.
5'-Methylthioadenosine <=> 5'-S-Methyl-5'-thioinosine. 5'-Methylthioadenosine + H2O <=> 5'-S-Methyl-5'-thioinosine + Ammonia (R09660, EC 3.5.4.31). Catalysed by 5-methylthioadenosine/S-adenosylhomocysteine deaminase: N234_25660.
Succinate semialdehyde <=> 2,4-Dihydroxyhept-2-enedioate. Succinate semialdehyde + Pyruvate <=> 2,4-Dihydroxyhept-2-enedioate (R01647, EC 4.1.2.52). Catalysed by 4-hydroxy-2-oxoheptanedioate aldolase: N234_25195, N234_26920.
4-Hydroxybutanoic acid <=> Succinate semialdehyde. 4-Hydroxybutanoic acid + NAD+ <=> Succinate semialdehyde + NADH + H+ (R01644, EC 1.1.1.61). Catalysed by 4-hydroxybutyrate dehydrogenase: N234_07690, N234_11110, N234_25710.
2-Hydroxy-2,4-pentadienoate <=> 2-Hydroxy-6-oxonona-2,4-diene-1,9-dioate. 2-Hydroxy-2,4-pentadienoate + Succinate <=> 2-Hydroxy-6-oxonona-2,4-diene-1,9-dioate + H2O (R02603, EC 3.7.1.14). Catalysed by 2-hydroxy-6-oxonona-2,4-dienedioate hydrolase: N234_23050, N234_34820.
2-Hydroxy-6-oxoocta-2,4,7-trienoate <=> 3-Vinylcatechol. 3-Vinylcatechol + Oxygen <=> 2-Hydroxy-6-oxoocta-2,4,7-trienoate (R05404, EC 1.13.11.2). Catalysed by catechol 2,3-dioxygenase: N234_08140.
cis-1,2-Dihydro-3-ethylcatechol <=> Ethylbenzene. Ethylbenzene + Oxygen + NADH + H+ <=> cis-1,2-Dihydro-3-ethylcatechol + NAD+ (R05440, EC 1.14.12.-). Catalysed by ethylbenzene dioxygenase subunit alpha: N234_29195; ethylbenzene dioxygenase subunit beta: N234_29190; ethylbenzene dioxygenase ferredoxin component: N234_29200.
2-Methylpropanoyl-CoA <=> 2-Methylprop-2-enoyl-CoA. 2-Methylpropanoyl-CoA + Acceptor <=> 2-Methylprop-2-enoyl-CoA + Reduced acceptor (R02661, EC 1.3.8.1, 1.3.8.5, 1.3.8.7). Catalysed by butyryl-CoA dehydrogenase: N234_00650; acyl-CoA dehydrogenase: N234_05135, N234_06400, N234_07335, N234_07365, N234_09135, N234_14075, N234_14745, N234_24315, N234_24415, N234_25055, N234_27510, N234_28030, N234_29225, N234_33875, N234_35775, N234_37200; short-chain 2-methylacyl-CoA dehydrogenase: N234_25705.
2-Methylprop-2-enoyl-CoA <=> (S)-3-Hydroxyisobutyryl-CoA. 2-Methylprop-2-enoyl-CoA + H2O <=> (S)-3-Hydroxyisobutyryl-CoA (R04224, EC 4.2.1.17). Catalysed by enoyl-CoA hydratase: N234_18640; 3-hydroxyacyl-CoA dehydrogenase / enoyl-CoA hydratase / 3-hydroxybutyryl-CoA epimerase: N234_35745.
(S)-3-Hydroxyisobutyrate <=> (S)-Methylmalonate semialdehyde. (S)-3-Hydroxyisobutyrate + NAD+ <=> (S)-Methylmalonate semialdehyde + NADH + H+ (R05066, EC 1.1.1.31). Catalysed by 3-hydroxyisobutyrate dehydrogenase: N234_08020, N234_27060, N234_29920.
(S)-Methylmalonate semialdehyde <=> Propanoyl-CoA. (S)-Methylmalonate semialdehyde + CoA + NAD+ <=> Propanoyl-CoA + CO2 + NADH + H+ (R00935, EC 1.2.1.27). Catalysed by malonate-semialdehyde dehydrogenase (acetylating) / methylmalonate-semialdehyde dehydrogenase: N234_01225, N234_06150, N234_20460, N234_26015, N234_27065.
(S)-Methylmalonate semialdehyde <=> Methylmalonate. (S)-Methylmalonate semialdehyde + NAD+ + H2O <=> Methylmalonate + NADH + H+ (R03869, EC 1.2.1.3). Catalysed by aldehyde dehydrogenase (NAD+): N234_03770, N234_11175, N234_12630, N234_23300, N234_29465, N234_36370.
(S)-Methylmalonate semialdehyde <=> L-3-Aminoisobutanoate. L-Alanine + (S)-Methylmalonate semialdehyde <=> Pyruvate + L-3-Aminoisobutanoate (R04187, EC 2.6.1.18). Catalysed by beta-alanine--pyruvate transaminase: N234_01220.
(S)-Methylmalonate semialdehyde <=> L-3-Aminoisobutanoate. L-3-Aminoisobutanoate + 2-Oxoglutarate <=> (S)-Methylmalonate semialdehyde + L-Glutamate (R04188, EC 2.6.1.22). Catalysed by 4-aminobutyrate aminotransferase / (S)-3-amino-2-methylpropionate transaminase / 5-aminovalerate transaminase: N234_12470.
2-Methylpropanoyl-CoA <=> [Dihydrolipoyllysine-residue (2-methylpropanoyl)transferase] S-(2-methylpropanoyl)dihydrolipoyllysine. 2-Methylpropanoyl-CoA + Enzyme N6-(dihydrolipoyl)lysine <=> CoA + [Dihydrolipoyllysine-residue (2-methylpropanoyl)transferase] S-(2-methylpropanoyl)dihydrolipoyllysine (R02662, EC 2.3.1.168). Catalysed by 2-oxoisovalerate dehydrogenase E2 component (dihydrolipoyl transacylase): N234_32635.
Phosphatidylcholine <=> Phosphatidate. Phosphatidylcholine + H2O <=> Phosphatidate + Choline (R01310, EC 3.1.4.4). Catalysed by phospholipase D1/2: N234_25470.
D-Phenylalanine <=> Phenylpyruvate. D-Phenylalanine + H2O + Quinone <=> Phenylpyruvate + Ammonia + Hydroquinone (R01374, EC 1.4.5.1). Catalysed by D-amino-acid dehydrogenase: N234_03925, N234_04130, N234_07510, N234_22525, N234_25620, N234_26345, N234_36635.
Phenylpyruvate <=> 2-Hydroxyphenylacetate. Phenylpyruvate + Oxygen <=> 2-Hydroxyphenylacetate + CO2 (R01372, EC 1.13.11.27). Catalysed by 4-hydroxyphenylpyruvate dioxygenase: N234_26445, N234_30990.
D-Phenylalanine <=> Phenylpyruvate. D-Phenylalanine + 2-Oxoglutarate <=> Phenylpyruvate + D-Glutamate (R01582, EC 2.6.1.21). Catalysed by D-alanine transaminase: N234_14370.
2-Phenylacetamide <=> Phenylacetic acid. 2-Phenylacetamide + H2O <=> Phenylacetic acid + Ammonia (R02540, EC 3.5.1.4). Catalysed by amidase: N234_07380, N234_10860, N234_19030, N234_23990, N234_31040, N234_33045, N234_34760, N234_37335.
Benzene-1,2,4-triol <=> 2-Maleylacetate. Benzene-1,2,4-triol + Oxygen <=> 2-Maleylacetate (R03891, EC 1.13.11.37). Catalysed by hydroxyquinol 1,2-dioxygenase: N234_22425, N234_22775.
Benzene-1,2,4-triol <=> 3-Hydroxy-cis,cis-muconate. Benzene-1,2,4-triol + Oxygen <=> 3-Hydroxy-cis,cis-muconate (R04061, EC 1.13.11.37). Catalysed by hydroxyquinol 1,2-dioxygenase: N234_22425, N234_22775.
2,5-Dihydroxybenzoate <=> Maleylpyruvate. 2,5-Dihydroxybenzoate + Oxygen <=> Maleylpyruvate (R02656, EC 1.13.11.4). Catalysed by gentisate 1,2-dioxygenase: N234_03095, N234_25240, N234_25330.
3-Fumarylpyruvate <=> Fumarate + Pyruvate. 3-Fumarylpyruvate + H2O <=> Fumarate + Pyruvate (R01085, EC 3.7.1.20). Catalysed by fumarylpyruvate hydrolase: N234_01680, N234_25230, N234_25335.
L-Phenylalanine <=> 2-Phenylacetamide. L-Phenylalanine + Oxygen <=> 2-Phenylacetamide + CO2 (R00698, EC 1.11.1.21). Catalysed by catalase-peroxidase: N234_15660.
L-Phenylalanine <=> L-Tyrosine. Tetrahydrobiopterin + L-Phenylalanine + Oxygen <=> Dihydrobiopterin + L-Tyrosine + H2O (R01795, EC 1.14.16.1). Catalysed by phenylalanine-4-hydroxylase: N234_20540.
4-Hydroxyphenylacetate <=> 3,4-Dihydroxyphenylacetate. 4-Hydroxyphenylacetate + Oxygen + NADH + H+ <=> 3,4-Dihydroxyphenylacetate + NAD+ + H2O (R02698, EC 1.14.14.9). Catalysed by 4-hydroxyphenylacetate 3-monooxygenase: N234_22475, N234_29420.
Ferulate <=> Feruloyl-CoA. Ferulate + CoA + ATP <=> Feruloyl-CoA + Products of ATP breakdown (R05744, EC 6.2.1.34). Catalysed by trans-feruloyl-CoA synthase: N234_06405, N234_29165.
4-Coumaryl alcohol <=> p-Hydroxyphenyl lignin (R04007, EC 1.11.1.21). Catalysed by catalase-peroxidase: N234_15660.
Coniferyl alcohol <=> Guaiacyl lignin (R02596, EC 1.11.1.21). Catalysed by catalase-peroxidase: N234_15660.
Sinapyl alcohol <=> Syringyl lignin (R03919, EC 1.11.1.21). Catalysed by catalase-peroxidase: N234_15660.
Itaconate <=> Itaconyl-CoA. ATP + Itaconate + CoA <=> ADP + Orthophosphate + Itaconyl-CoA (R02404, EC 6.2.1.5). Catalysed by succinyl-CoA synthetase alpha subunit: N234_02700; succinyl-CoA synthetase beta subunit: sucC.
Itaconate <=> Itaconyl-CoA. Succinyl-CoA + Itaconate <=> Succinate + Itaconyl-CoA (R02407, EC 2.8.3.-). Catalysed by itaconate CoA-transferase: N234_09425, N234_12060, N234_24310, N234_29250.
Glycerone phosphate <=> Methylglyoxal. Glycerone phosphate <=> Methylglyoxal + Orthophosphate (R01016, EC 4.2.3.3). Catalysed by methylglyoxal synthase: N234_04370.
GTP <=> Guanosine 3'-diphosphate 5'-triphosphate. ATP + GTP <=> AMP + Guanosine 3'-diphosphate 5'-triphosphate (R00429, EC 2.7.6.5). Catalysed by GTP pyrophosphokinase: N234_06645; GTP diphosphokinase / guanosine-3',5'-bis(diphosphate) 3'-diphosphatase: N234_04485.
Guanosine 3'-diphosphate 5'-triphosphate <=> Guanosine 3',5'-bis(diphosphate). Guanosine 3'-diphosphate 5'-triphosphate + H2O <=> Guanosine 3',5'-bis(diphosphate) + Orthophosphate (R03409, EC 3.6.1.11, 3.6.1.40). Catalysed by exopolyphosphatase / guanosine-5'-triphosphate,3'-diphosphate pyrophosphatase: N234_13965.
Guanosine 3',5'-bis(diphosphate) <=> GDP. Guanosine 3',5'-bis(diphosphate) + H2O <=> GDP + Diphosphate (R00336, EC 3.1.7.2). Catalysed by GTP diphosphokinase / guanosine-3',5'-bis(diphosphate) 3'-diphosphatase: N234_04485.
GDP <=> GTP. GTP + Pyruvate <=> GDP + Phosphoenolpyruvate (R00430, EC 2.7.1.40). Catalysed by pyruvate kinase: N234_02805, N234_12040, N234_20115, N234_23000.
GTP <=> 3',5'-Cyclic GMP. GTP <=> 3',5'-Cyclic GMP + Diphosphate (R00434, EC 4.6.1.1). Catalysed by adenylate cyclase: N234_03040, N234_23970, N234_34450.
Guanine <=> GMP. GMP + Diphosphate <=> Guanine + 5-Phospho-alpha-D-ribose 1-diphosphate (R01229, EC 2.4.2.8). Catalysed by hypoxanthine phosphoribosyltransferase: N234_18275.
Xanthine <=> Xanthosine 5'-phosphate. Xanthosine 5'-phosphate + Diphosphate <=> Xanthine + 5-Phospho-alpha-D-ribose 1-diphosphate (R02142, EC 2.4.2.8). Catalysed by hypoxanthine phosphoribosyltransferase: N234_18275.
Xanthosine 5'-phosphate <=> Xanthosine. Xanthosine 5'-phosphate + H2O <=> Xanthosine + Orthophosphate (R02719, EC 3.1.3.5). Catalysed by 5'/3'-nucleotidase: N234_13735.
Xanthosine <=> Xanthine. Xanthosine + Orthophosphate <=> Xanthine + alpha-D-Ribose 1-phosphate (R02297, EC 2.4.2.1). Catalysed by purine/pyrimidine-nucleoside phosphorylase: N234_17465.
dGTP <=> dGMP. dGTP + H2O <=> dGMP + Diphosphate (R01855, EC 3.6.1.-). Catalysed by XTP/dITP diphosphohydrolase: N234_04450.
dGTP <=> Deoxyguanosine. dGTP + H2O <=> Deoxyguanosine + Triphosphate (R01856, EC 3.1.5.1). Catalysed by dGTPase: N234_19260.
Deoxyguanosine <=> dGMP. dGMP + H2O <=> Deoxyguanosine + Orthophosphate (R01968, EC 3.1.3.5). Catalysed by 5'/3'-nucleotidase: N234_13735.
GTP <=> dGTP. GTP + Formate <=> dGTP + CO2 + H2O (R11633, EC 1.1.98.6). Catalysed by ribonucleoside-triphosphate reductase (formate): N234_32190.
Dihydrofolate <=> Folate. Dihydrofolate + NAD+ <=> Folate + NADH + H+ (R02235, EC 1.5.1.3). Catalysed by dihydrofolate reductase: N234_15285.
Folate <=> Tetrahydrofolate. Tetrahydrofolate + 2 NAD+ <=> Folate + 2 NADH + 2 H+ (R00937, EC 1.5.1.3). Catalysed by dihydrofolate reductase: N234_15285.
Tetrahydrofolate <=> 10-Formyltetrahydrofolate. 10-Formyltetrahydrofolate + H2O <=> Formate + Tetrahydrofolate (R00944, EC 3.5.1.10). Catalysed by formyltetrahydrofolate deformylase: purU (N234_14295).
Folinic acid <=> 5,10-Methenyltetrahydrofolate. ATP + Folinic acid + H+ <=> ADP + Orthophosphate + 5,10-Methenyltetrahydrofolate (R02301, EC 6.3.3.2). Catalysed by 5-formyltetrahydrofolate cyclo-ligase: N234_01040.
Tetrahydrofolate <=> 10-Formyltetrahydrofolate. L-Methionyl-tRNA + 10-Formyltetrahydrofolate <=> Tetrahydrofolate + N-Formylmethionyl-tRNA (R03940, EC 2.1.2.9). Catalysed by methionyl-tRNA formyltransferase: N234_20655, N234_29830.
Tetrahydrofolate <=> 5,10-Methenyltetrahydrofolate. 5'-Phosphoribosylglycinamide + 5,10-Methenyltetrahydrofolate + H2O <=> 5'-Phosphoribosyl-N-formylglycinamide + Tetrahydrofolate (R04326, EC 2.1.2.2). Catalysed by phosphoribosylglycinamide formyltransferase 1: N234_17360.
Folate <=> Tetrahydrofolate. Tetrahydrofolate + 2 NADP+ <=> Folate + 2 NADPH + 2 H+ (R00940, EC 1.5.1.3). Catalysed by dihydrofolate reductase: N234_15285.
Dihydrofolate <=> Folate. Dihydrofolate + NADP+ <=> Folate + NADPH + H+ (R02236, EC 1.5.1.3). Catalysed by dihydrofolate reductase: N234_15285.
L-Methionine <=> Methanethiol. O-Acetyl-L-homoserine + Methanethiol <=> L-Methionine + Acetate (R00651, EC 2.5.1.49). Catalysed by O-acetylhomoserine (thiol)-lyase: N234_06520.
Methanethiol <=> Hydrogen sulfide. Methanethiol + Oxygen + H2O <=> Hydrogen sulfide + Formaldehyde + Hydrogen peroxide (R01851, EC 1.8.3.4). Catalysed by methanethiol oxidase: N234_26285.
Thiosulfate <=> Sulfite. Thiosulfate + Cyanide ion <=> Sulfite + Thiocyanate (R01931, EC 2.8.1.1). Catalysed by thiosulfate/3-mercaptopyruvate sulfurtransferase: N234_15495.
Sulfite <=> Sulfate. Sulfite + H2O + 2 Ferricytochrome c <=> Sulfate + 2 Ferrocytochrome c + 2 H+ (R00528, EC 1.8.2.1). Catalysed by sulfite dehydrogenase (cytochrome) subunit A: N234_25275.
Sulfate <=> Adenylyl sulfate. ADP + Sulfate <=> Orthophosphate + Adenylyl sulfate (R00530, EC 2.7.7.5). Catalysed by sulfate adenylyltransferase (ADP) / ATP adenylyltransferase: N234_10580.
Adenylyl sulfate <=> P1,P4-Bis(5'-adenosyl)tetraphosphate. Adenylyl sulfate + ATP <=> Sulfate + P1,P4-Bis(5'-adenosyl)tetraphosphate (R01618, EC 2.7.7.53). Catalysed by sulfate adenylyltransferase (ADP) / ATP adenylyltransferase: N234_10580.
P1,P4-Bis(5'-adenosyl)tetraphosphate <=> ADP. P1,P4-Bis(5'-adenosyl)tetraphosphate + H2O <=> 2 ADP (R00125, EC 3.6.1.41). Catalysed by bis(5'-nucleosyl)-tetraphosphatase (symmetrical): N234_16690.
AMP <=> Adenine. AMP + H2O <=> Adenine + D-Ribose 5-phosphate (R00182, EC 3.2.2.4). Catalysed by AMP nucleosidase: N234_21260.
AMP <=> Adenosine. ATP + Adenosine <=> ADP + AMP (R00185, EC 2.7.1.20). Catalysed by adenosine kinase: N234_18035.
Adenosine <=> Adenine. Adenosine + Orthophosphate <=> Adenine + alpha-D-Ribose 1-phosphate (R01561, EC 2.4.2.1). Catalysed by purine-nucleoside/S-methyl-5'-thioadenosine phosphorylase / adenosine deaminase: N234_07170; purine/pyrimidine-nucleoside phosphorylase: N234_17465.
AMP <=> Adenine. AMP + Diphosphate <=> Adenine + 5-Phospho-alpha-D-ribose 1-diphosphate (R00190, EC 2.4.2.7). Catalysed by adenine phosphoribosyltransferase: N234_01845.
P1,P4-Bis(5'-adenosyl)tetraphosphate <=> ADP. ADP + ATP <=> Orthophosphate + P1,P4-Bis(5'-adenosyl)tetraphosphate (R00126, EC 2.7.7.53). Catalysed by sulfate adenylyltransferase (ADP) / ATP adenylyltransferase: N234_10580.
P1,P4-Bis(5'-adenosyl)tetraphosphate <=> ATP. P1,P4-Bis(5'-adenosyl)tetraphosphate + H2O <=> ATP + AMP (R00184, EC 3.6.1.17). Catalysed by bis(5'-nucleosidyl)-tetraphosphatase: N234_36275.
ATP <=> 3',5'-Cyclic AMP. ATP <=> 3',5'-Cyclic AMP + Diphosphate (R00089, EC 4.6.1.1). Catalysed by adenylate cyclase: N234_03040, N234_23970, N234_34450.
3',5'-Cyclic AMP <=> AMP. 3',5'-Cyclic AMP + H2O <=> AMP (R00191, EC 3.1.4.53). Catalysed by 3',5'-cyclic-AMP phosphodiesterase: N234_05835, N234_11515.
dATP <=> dADP. dATP + Pyruvate <=> dADP + Phosphoenolpyruvate (R01138, EC 2.7.1.40). Catalysed by pyruvate kinase: N234_02805, N234_12040, N234_20115, N234_23000.
dADP <=> dAMP. ATP + dAMP <=> ADP + dADP (R01547, EC 2.7.4.3). Catalysed by adenylate kinase: N234_03000.
dAMP <=> Deoxyadenosine. dAMP + H2O <=> Deoxyadenosine + Orthophosphate (R02088, EC 3.1.3.5). Catalysed by 5'/3'-nucleotidase: N234_13735.
ATP <=> dATP. ATP + Formate <=> dATP + CO2 + H2O (R11634, EC 1.1.98.6). Catalysed by ribonucleoside-triphosphate reductase (formate): N234_32190.
S-Sulfanylglutathione <=> Sulfite. S-Sulfanylglutathione + Oxygen + H2O <=> Glutathione + Sulfite (R08678, EC 1.13.11.18). Catalysed by sulfur dioxygenase: N234_20245.
Methanesulfonic acid <=> Sulfite. Methanesulfonic acid + Reduced FMN + Oxygen <=> FMN + Sulfite + H2O + Formaldehyde (R10206, EC 1.14.14.34, 1.14.14.5). Catalysed by FMN reductase: N234_13075; alkanesulfonate monooxygenase: N234_13065, N234_30910.
Cob(I)yrinate a,c diamide <=> Adenosyl cobyrinate a,c diamide. Cob(I)yrinate a,c diamide + ATP <=> Adenosyl cobyrinate a,c diamide + Triphosphate (R05220, EC 2.5.1.17). Catalysed by cob(I)alamin adenosyltransferase: N234_17605; cob(I)alamin adenosyltransferase: N234_16940.
1-(5'-Phosphoribosyl)-5-amino-4-imidazolecarboxamide <=> 5-Amino-4-imidazolecarboxyamide. 1-(5'-Phosphoribosyl)-5-amino-4-imidazolecarboxamide + Diphosphate <=> 5-Amino-4-imidazolecarboxyamide + 5-Phospho-alpha-D-ribose 1-diphosphate (R04378, EC 2.4.2.7). Catalysed by adenine phosphoribosyltransferase: N234_01845.
Hypoxanthine <=> Adenine. Adenine + H2O <=> Hypoxanthine + Ammonia (R01244, EC 3.5.4.2). Catalysed by adenine deaminase: N234_04745.
IMP <=> Hypoxanthine. IMP + Diphosphate <=> Hypoxanthine + 5-Phospho-alpha-D-ribose 1-diphosphate (R01132, EC 2.4.2.8). Catalysed by hypoxanthine phosphoribosyltransferase: N234_18275.

The pathway described above: Metabolic pathways - Ralstonia pickettii DTP0602
KEGG pathway rpj01100
